# Sulfur relay system - Bacillus sp. YP1
KEGG pathway bacy04122
Organism: Bacillus sp. YP1 (Prokaryotes > Bacteria > Bacilli > Bacillus)
Derived from the reference map by orthology, which does not show that the pathway is active here.
Class: Genetic Information Processing > Folding, sorting and degradation

Interactions and regulation (reference wiring, genes placed by orthology):
  Key: -> activation, -| inhibition, => induced expression, =| repressed expression, --- binding, -+- dissociation, ..> indirect effect, -/- lost interaction, ... state change.
  QF06_11950 [iscS]/QF06_12135 [iscS]/QF06_13000 [iscS] -> QF06_11410 [tusA]
  QF06_06180 [moaD] --- QF06_06160 [moeB]
  QF06_06180 [moaD] -> QF06_06175 [MOCS2B]
  QF06_11950 [iscS]/QF06_12135 [iscS]/QF06_13000 [iscS] -> QF06_06160 [moeB]

Genes:
  QF06_11950: cysteine desulfurase [K04487; EC 2.8.1.7]
  QF06_12135: cysteine desulfurase [K04487; EC 2.8.1.7]
  QF06_13000: cysteine desulfurase [K04487; EC 2.8.1.7]
  QF06_11410: hypothetical protein [K04085; EC 2.8.1.-]
  QF06_11945: thiouridylase [K00566; EC 2.8.1.13]
  QF06_06175: molybdenum cofactor biosynthesis protein MoaE [K03635; EC 2.8.1.12]
  QF06_16760: molybdenum cofactor biosynthesis protein [K03639; EC 4.1.99.22]
  QF06_06180: molybdenum cofactor biosynthesis protein MoaD [K03636]
  QF06_06160: thiamine biosynthesis protein MoeB [K21029; EC 2.7.7.80]
  QF06_01935: molybdenum cofactor biosynthesis protein [K03637; EC 4.6.1.17]
